EMBL GEMs Desulfovibrio piger: Alanine and Aspartate Metabolism
Organism: Desulfovibrio piger
9 reactions and 13 genes.
The model file names no subsystems; reactions are grouped by the subsystem or pathway that their identifiers have in BiGG, VMH, KEGG or MetaCyc, so a group may be only a fragment of its pathway.

1. Alanine racemase, EC 5.1.1.1
   L-Alanine ⇌ D-Alanine  (cytosol)
   Genes: WP_072335034.1

2. L-alanine transaminase, EC 2.6.1.2
   2-Oxoglutarate + L-Alanine ⇌ L-Glutamate + Pyruvate  (cytosol)
   Genes: WP_072333148.1 or WP_072335921.1

3. Aspartate transaminase, EC 2.6.1.1
   2-Oxoglutarate + L-Aspartate ⇌ L-Glutamate + Oxaloacetate  (cytosol)
   Genes: WP_072332267.1 or WP_072334547.1 or WP_072335435.1 or WP_072335700.1

4. E L-alanine-alpha-keto acid aminotransferase, EC 2.6.1.12
   L-Alanine + Oxaloacetate ⇌ L-Aspartate + Pyruvate  (cytosol)
   Genes: WP_072331617.1

5. Asparagine synthase (glutamine-hydrolysing), EC 6.3.5.4
   L-Aspartate + ATP + L-Glutamine + H2O → AMP + L-Asparagine + L-Glutamate + H+ + Diphosphate  (cytosol)
   Genes: WP_072336408.1

6. L-asparaginase, EC 3.5.1.38
   L-Asparagine + H2O → L-Aspartate + Ammonium  (cytosol)
   Genes: WP_072333759.1

7. L-aspartate oxidase, EC 1.4.3.2
   L-Aspartate + H2O + O2 → Hydrogen peroxide + Ammonium + Oxaloacetate  (cytosol)
   Genes: WP_072331627.1 or WP_083575240.1

8. L-aspartase, EC 4.3.1.1
   L-Aspartate → Fumarate + Ammonium  (cytosol)
   Genes: WP_072332998.1

9. L-asparaginase, EC 3.5.1.38
   L-Asparagine + H2O → L-Aspartate + Ammonium  (periplasm)
   Genes: WP_072333759.1